One subsystem of Path2Models BMID000000142651, a genome-scale metabolic model of Morganella morganii subsp. morganii KT: 6 reactions and 3 genes.
The model assigns no subsystems; reactions are grouped by the KEGG pathway of their KEGG reaction, so a group may be only a fragment of its pathway. Arrows are two-way because the pipeline did not curate directions.

reaction | equation | compartment | EC | gene rule | PMID
R07771 | AMP + a [lipoyl-carrier protein] N6-lipoyl-L-lysine <-> lipoyl-AMP(1-) + apoprotein | intracellular | 2.7.7.63 | MU9_2429 | -
ATP:lipoate adenylyltransferase | H(+) + lipoate + ATP <-> diphosphate(3-) + lipoyl-AMP(1-) | intracellular | 2.7.7.63 | MU9_2429 | -
lipoyl-[acp]:protein N6-lipoyltransferase | holo-[acyl-carrier protein] + a [lipoyl-carrier protein] N6-lipoyl-L-lysine <-> Lipoyl-[acp] + apoprotein | intracellular | 2.3.1.181 | MU9_1335 | -
octanoyl-[acp]:sulfur sulfurtransferase | 2 5'-deoxyadenosine + 2 L-methionine zwitterion + Lipoyl-[acp] <-> 2 S-adenosyl-L-methionine + 2 a sulfur acceptor + octanoyl-[acyl-carrier protein] | intracellular | 2.8.1.8 | MU9_1334 | -
protein N6-(octanoyl)lysine:sulfur sulfurtransferase | 2 5'-deoxyadenosine + 2 L-methionine zwitterion + a [lipoyl-carrier protein] N6-lipoyl-L-lysine <-> 2 S-adenosyl-L-methionine + Protein N6-(octanoyl)lysine + 2 a sulfur acceptor | intracellular | 2.8.1.8 | MU9_1334 | -
octanoyl-[acp]:protein N6-octanoyltransferase | apoprotein + octanoyl-[acyl-carrier protein] <-> Protein N6-(octanoyl)lysine + holo-[acyl-carrier protein] | intracellular | 2.3.1.181 | MU9_1335 | -

Subsystem: Lipoic acid metabolism